One subsystem of 1759399.3 (emmamglass/PATHGENN), a genome-scale metabolic model of Streptococcus sp. A12: 6 reactions and 6 genes.
The model file names no subsystems; reactions are grouped by the subsystem or pathway that their identifiers have in BiGG, VMH, KEGG or MetaCyc, so a group may be only a fragment of its pathway.
The model names genes by KEGG entries, such as mst:Msp_0247. These are probably homologs, not this organism's own genes.

- D-arabino-6-Phospho-hex-3-ulose <-> D-fructose-6-phosphate in the cytosol. D-Arabino-Hex-3-Ulose-6-Phosphate Isomerase (EC 5.3.1.27), encoded by mst:Msp_0247.
- ATP + D-fructose-6-phosphate <-> ADP + H+ + D-fructose-1,6-bisphosphate in the cytosol. Phosphofructokinase (EC 2.7.1.11), encoded by stra:ATM98_01355.
- Glycerone-phosphate + Glyceraldehyde3-phosphate <-> D-fructose-1,6-bisphosphate in the cytosol. Fructose-Bisphosphate Aldolase, Putative (EC 4.1.2.13), encoded by stra:ATM98_08420.
- 7,8-didemethyl-8-hydroxy-5-deazariboflavin + lactyl-(2)-diphospho-(5')-guanosine -> 10-[(2S,3S,4R)-5-{[(1S)-1-carboxylatoethyl phosphonato]oxy}-2,3,4-trihydroxypentyl]-8-hydroxy- 2,4-dioxo-2H,3H,4H,10H-pyrimido[4,5-b]quinolin-3-ide + H+ + GMP in the cytosol. (2S)-Lactyl-2-Diphospho-5'-Guanosine:7,8-Didemethyl-8-Hydroxy-5-Deazariboflavin Lactylphosphotransferase (EC 2.7.8.28), encoded by msj:MSSAC_0660.
- H4MPT + L-Serine <-> 5,10-Methylenetetrahydromethanopterin + H2O + Glycine in the cytosol. 5,10-methylenetetrahydromethanopterin:glycine hydroxymethyltransferase (EC 2.1.2.-, 2.1.2.1), encoded by stra:ATM98_02530.
- Formylmethanofuran + H2O <-> Methanofuran + Formate in the cytosol. rxn07849 (EC 1.2.99.5), encoded by mhi:Mhar_0798.

Genes: mst:Msp_0247, stra:ATM98_08420, msj:MSSAC_0660, stra:ATM98_02530, stra:ATM98_01355, mhi:Mhar_0798

Subsystem: Methane metabolism